AGORA2 Lactobacillus jensenii 1153: Urea cycle
Organism: Lactobacillus jensenii 1153
5 reactions and 4 genes.
Reactions are grouped by the subsystem they have in other AGORA2 strains.

1. Acetylornithine deacetylase, reversible (ACODAr), EC 3.5.1.14, 3.5.1.16
   N(2)-acetyl-L-ornithine + H2O <-> Acetate + Ornithine  (cytoplasm)
   Genes: g.1482.peg.848

2. ornithine carbamoyltransferase (OCBT), EC 2.1.3.3
   Carbamoyl phosphate + Ornithine <-> L-citrulline + H+ + phosphate  (cytoplasm)
   Genes: g.1482.peg.396 or g.1482.peg.978

3. Ornithine Decarboxylase (ORNDC), EC 4.1.1.17
   H+ + Ornithine -> CO2 + Putrescine  (cytoplasm)
   Genes: g.1482.peg.659

4. Spermidine Synthase (SPMS), EC 2.5.1.16
   S-Adenosylmethioninamine + Putrescine -> 5-Methylthioadenosine + H+ + Spermidine  (cytoplasm)

5. L-Glutamate 5-Semialdehyde Dehydratase (Spontaneous) (G5SADs)
   L-Glutamate 5-semialdehyde -> 1-Pyrroline-5-carboxylate + H2O + H+  (cytoplasm)

Genes: g.1482.peg.848, g.1482.peg.396, g.1482.peg.978, g.1482.peg.659